One subsystem of The Consensus Genome-Scale Metabolic Model of Yeast (hongzhonglu/digital_cell_course), a genome-scale metabolic model of Saccharomyces cerevisiae S288C: 4 reactions and 1 gene.

- 4-hydroxybenzoyl-CoA + H2O → 4-hydroxybenzoate + coenzyme A + H+ in the mitochondrion. 4-hydroxybenzoate formation, no gene assigned. PMID 11583838.
- geranylgeranyl diphosphate + isopentenyl diphosphate → diphosphate + pentaprenyl diphosphate in the cytoplasm. geranylgeranyltranstransferase, no gene assigned. PMID 15792955.
- chorismate → 4-hydroxybenzoate + pyruvate in the cytoplasm. chorismate pyruvate lyase, no gene assigned.
- H+ + NADPH + 2 quinone ⇌ NADP(+) + 2 1,4-benzosemiquinone in the cytoplasm. NADPH2:quinone oxidoreductase (EC 1.6.5.5), encoded by ZTA1 [YBR046C]. added after new annotation (PR #142)

Subsystem: Ubiquinone and other terpenoid-quinone biosynthesis